EMBL GEMs Clostridium pasteurianum GL11: Glycolysis / Gluconeogenesis
Organism: Clostridium pasteurianum GL11
17 reactions and 32 genes.
The model file names no subsystems; reactions are grouped by the subsystem or pathway that their identifiers have in BiGG, VMH, KEGG or MetaCyc, so a group may be only a fragment of its pathway.

1. Alcohol dehydrogenase (ethanol, NADP) (ALCD2y), EC 1.1.1.1, 1.1.1.184, 1.1.1.2
   Ethanol + NADP+ <-> Acetaldehyde + H+ + NADPH  (cytosol)
   Genes: WP_066021493.1 or WP_066023465.1

2. Enolase (ENO), EC 4.2.1.11
   D-Glycerate 2-phosphate <-> H2O + Phosphoenolpyruvate  (cytosol)
   Genes: WP_066020525.1

3. Pyruvate kinase (PYK), EC 2.7.1.40
   ADP + H+ + Phosphoenolpyruvate -> ATP + Pyruvate  (cytosol)
   Genes: WP_066020725.1 or WP_081312625.1

4. L-lactate dehydrogenase (LDH_L), EC 1.1.1.27
   L-Lactate + NAD+ <-> H+ + NADH + Pyruvate  (cytosol)
   Genes: WP_066020984.1 or WP_066021437.1

5. Phosphoglycerate mutase (PGM), EC 5.4.2.12
   D-Glycerate 2-phosphate <-> 3-Phospho-D-glycerate  (cytosol)
   Genes: WP_066020526.1 or WP_066021227.1 or WP_066021856.1 or WP_066022197.1

6. Phosphoglycerate kinase (PGK), EC 2.7.2.3
   3-Phospho-D-glycerate + ATP <-> 3-Phospho-D-glyceroyl phosphate + ADP  (cytosol)
   Genes: WP_066020528.1

7. Glyceraldehyde-3-phosphate dehydrogenase (GAPD), EC 1.2.1.59
   Glyceraldehyde 3-phosphate + NAD+ + Phosphate <-> 3-Phospho-D-glyceroyl phosphate + H+ + NADH  (cytosol)
   Genes: WP_066020529.1

8. Fructose-bisphosphate aldolase (FBA), EC 4.1.2.13
   D-Fructose 1,6-bisphosphate <-> Dihydroxyacetone phosphate + Glyceraldehyde 3-phosphate  (cytosol)
   Genes: WP_066020422.1 or WP_066021301.1 or WP_066022107.1

9. Triose-phosphate isomerase (TPI), EC 5.3.1.1
   Dihydroxyacetone phosphate <-> Glyceraldehyde 3-phosphate  (cytosol)
   Genes: WP_066020527.1

10. Fructose-bisphosphatase (FBP), EC 3.1.3.11
   D-Fructose 1,6-bisphosphate + H2O -> D-Fructose 6-phosphate + Phosphate  (cytosol)
   Genes: WP_066019683.1 or WP_066020066.1 or WP_066020190.1 or WP_066020902.1

11. Phosphofructokinase (PFK), EC 2.7.1.11
   ATP + D-Fructose 6-phosphate -> ADP + D-Fructose 1,6-bisphosphate + H+  (cytosol)
   Genes: WP_066020726.1

12. Glucose-6-phosphate isomerase (PGI), EC 5.3.1.9
   D-Glucose 6-phosphate <-> D-Fructose 6-phosphate  (cytosol)
   Genes: WP_066022284.1

13. Glucose-6-phosphate phosphatase (G6PP), EC 3.1.3.9
   D-Glucose 6-phosphate + H2O -> D-Glucose + Phosphate  (cytosol)
   Genes: WP_066020721.1

14. Hexokinase (D-glucose:ATP) (HEX1), EC 2.7.1.2
   ATP + D-Glucose -> ADP + D-Glucose 6-phosphate + H+  (cytosol)
   Genes: WP_066020081.1 or WP_066021689.1

15. Glycogen phosphorylase (GLCP)
   Glycogen + Phosphate -> D-Glucose 1-phosphate  (cytosol)
   Genes: WP_066019618.1 or WP_066020379.1

16. Glucose-1-phosphate adenylyltransferase (GLGC), EC 2.7.7.27
   ATP + D-Glucose 1-phosphate + H+ -> ADPglucose + Diphosphate  (cytosol)
   Genes: WP_066022652.1 or WP_066022653.1 or WP_066023203.1

17. Glycogen synthase (ADPGlc) (GLCS1), EC 2.4.1.21
   ADPglucose -> ADP + Glycogen + H+  (cytosol)
   Genes: WP_066022651.1

Genes: WP_066021493.1, WP_066023465.1, WP_066020525.1, WP_066020422.1, WP_066021301.1, WP_066022107.1, WP_066019683.1, WP_066020066.1, WP_066020190.1, WP_066020902.1, WP_066020721.1, WP_066020529.1, WP_066019618.1, WP_066020379.1, WP_066022651.1, WP_066022652.1, WP_066022653.1, WP_066023203.1, WP_066020081.1, WP_066021689.1, WP_066020984.1, WP_066021437.1, WP_066020726.1, WP_066022284.1, WP_066020528.1, WP_066020526.1, WP_066021227.1, WP_066021856.1, WP_066022197.1, WP_066020725.1, WP_081312625.1, WP_066020527.1